One subsystem of AGORA2 Escherichia coli str clone D i14, a genome-scale metabolic model of Escherichia coli str clone D i14, version 2.01: 4 reactions and 3 genes.

1. Dimethylallyltranstransferase, EC 2.5.1.1
   Dimethylallyl diphosphate + Isopentenyl diphosphate -> Geranyl diphosphate + Diphosphate  (cytosol)
   Genes: unknown gene and I14_RS17920 and unknown gene and I14_RS02485

2. Geranyltranstransferase, EC 2.5.1.10
   Geranyl diphosphate + Isopentenyl diphosphate -> Farnesyl diphosphate + Diphosphate  (cytosol)
   Genes: unknown genes and I14_RS17920 and I14_RS02485

3. Farnesyltranstransferase, EC 2.5.1.29
   Farnesyl diphosphate + Isopentenyl diphosphate -> 2-trans,6-trans,10-trans-geranylgeranyl diphosphate(3-) + Diphosphate  (cytosol)
   Genes: I14_RS17920

4. Farnesyltranstransferase (Trans, Trans, Cis-Geranylgeranyl Diphosphate-Generating), EC 2.5.1.-
   Farnesyl diphosphate + Isopentenyl diphosphate -> Diphosphate + trans,trans,cis-Geranylgeranyl diphosphate  (cytosol)
   Genes: I14_RS00940

Subsystem: Cholesterol metabolism